Cardiolipin Biosynthesis CL(i-14:0/a-17:0/i-17:0/i-24:0) (SMP0061643, PW062595)

Organism: Homo sapiens
Category: Disease

Summary
Cardiolipin (CL) is an important component of the inner mitochondrial membrane where it constitutes about 20% of the total lipid composition. It is essential for the optimal function of numerous enzymes that are involved in mitochondrial energy metabolism. (Wikipedia) Cardiolipin biosynthesis occurs mainly in the mitochondria, but there also exists an alternative synthesis route for CDP-diacylglycerol that takes place in the endoplasmic reticulum. This second route may supplement this pathway. All membrane-localized enzymes are coloured dark green in the image. First, dihydroxyacetone phosphate (or glycerone phosphate) from glycolysis is used by the cytosolic enzyme glycerol-3-phosphate dehydrogenase [NAD(+)] to synthesize sn-glycerol 3-phosphate. Second, the mitochondrial outer membrane enzyme glycerol-3-phosphate acyltransferase esterifies an acyl-group to the sn-1 position of sn-glycerol 3-phosphate to form 1-acyl-sn-glycerol 3-phosphate (lysophosphatidic acid or LPA). Third, the enzyme 1-acyl-sn-glycerol-3-phosphate acyltransferase converts LPA into phosphatidic acid (PA or 1,2-diacyl-sn-glycerol 3-phosphate) by esterifying an acyl-group to the sn-2 position of the glycerol backbone. PA is then transferred to the inner mitochondrial membrane to continue cardiolipin synthesis. Fourth, magnesium-dependent phosphatidate cytidylyltransferase catalyzes the conversion of PA into CDP-diacylglycerol. Fifth, CDP-diacylglycerol--glycerol-3-phosphate 3-phosphatidyltransferase synthesizes phosphatidylglycerophosphate (PGP). Sixth, phosphatidylglycerophosphatase and protein-tyrosine phosphatase dephosphorylates PGP to form phosphatidylglycerol (PG). Last, cardiolipin synthase catalyzes the synthesis of cardiolipin by transferring a phosphatidyl group from a second CDP-diacylglycerol to PG. It requires a divalent metal cation cofactor. Newly synthesized cardiolipins undergo remodeling, a process carried out by the enzyme tafazzin. A mutated tafazzin gene disrupts this post-synthetic remodeling and causes Barth syndrome (BTHS), an X-linked human disease (PMID: 16973164). BTHS patients seem to lack acyl specificity and consequently, many potential cardiolipin species can exist (PMID: 16226238).

Proteins
Phosphatidate cytidylyltransferase 2 (CDS2, O95674); Cardiolipin synthase (CRLS1, Q9UJA2); CDP-diacylglycerol--glycerol-3-phosphate 3-phosphatidyltransferase, mitochondrial (PGS1, Q32NB8); Glycerol-3-phosphate acyltransferase 1, mitochondrial (GPAM, Q9HCL2); Glycerol-3-phosphate dehydrogenase [NAD(+)], cytoplasmic (GPD1, P21695); Phosphatidylglycerophosphatase and protein-tyrosine phosphatase 1 (PTPMT1, Q8WUK0); 1-acyl-sn-glycerol-3-phosphate acyltransferase epsilon (AGPAT5, Q9NUQ2)

Metabolites
Anteisoheptadecanoyl-CoA; CDP-DG(i-14:0/a-17:0); CDP-DG(i-17:0/i-24:0); CL(i-14:0/a-17:0/i-17:0/i-24:0); Coenzyme A; Cytidine monophosphate; Cytidine triphosphate; Dihydroxyacetone phosphate; Glycerol 3-phosphate; Hydrogen Ion; Isotetradecanoyl-CoA; LPA(i-14:0/0:0); NAD; NADH; PA(i-14:0/a-17:0); PG(i-14:0/a-17:0); PGP(i-14:0/a-17:0); Phosphate; Pyrophosphate; Water

Reactions and transport
1. NADH + Dihydroxyacetone phosphate + Hydrogen Ion => NAD + Glycerol 3-phosphate; enzyme: Glycerol-3-phosphate dehydrogenase [NAD(+)], cytoplasmic (GPD1)
2. Isotetradecanoyl-CoA + Glycerol 3-phosphate => Coenzyme A + LPA(i-14:0/0:0); enzyme: Glycerol-3-phosphate acyltransferase 1, mitochondrial (GPAM)
3. LPA(i-14:0/0:0) + Anteisoheptadecanoyl-CoA => Coenzyme A + PA(i-14:0/a-17:0); enzyme: 1-acyl-sn-glycerol-3-phosphate acyltransferase epsilon (AGPAT5)
4. PA(i-14:0/a-17:0) + Cytidine triphosphate => CDP-DG(i-14:0/a-17:0) + Pyrophosphate; enzyme: Phosphatidate cytidylyltransferase 2 (CDS2); EC 2.7.7.41
5. CDP-DG(i-14:0/a-17:0) + Glycerol 3-phosphate => Cytidine monophosphate + PGP(i-14:0/a-17:0); enzyme: CDP-diacylglycerol--glycerol-3-phosphate 3-phosphatidyltransferase, mitochondrial (PGS1); EC 2.7.8.5
6. Water + PGP(i-14:0/a-17:0) => PG(i-14:0/a-17:0) + Phosphate; enzyme: Phosphatidylglycerophosphatase and protein-tyrosine phosphatase 1 (PTPMT1)
7. PG(i-14:0/a-17:0) + CDP-DG(i-17:0/i-24:0) => Cytidine monophosphate + CL(i-14:0/a-17:0/i-17:0/i-24:0); enzyme: Cardiolipin synthase (CRLS1)

Linked pathways
Glycolysis via Dihydroxyacetone phosphate

References
PMID 16678169, PMID 21173190, PMID 22409430, PMID 18238778, PMID 16460752, PMID 24549054, PMID 7772607, PMID 14702039, PMID 17974005